A KEGG organism pathway
Organism: Tupaia chinensis (Chinese tree shrew) (Eukaryotes > Animals > Mammals > Scandentia)
Genes are placed on KEGG's reference pathway by orthology. The organism may not use every step.

## Reaction sequence 1
1. Glycerone phosphate <=> D-Glyceraldehyde 3-phosphate. D-Glyceraldehyde 3-phosphate <=> Glycerone phosphate (R01015, EC 5.3.1.1). Catalysed by triosephosphate isomerase (TIM): TPI1 (102501708).
2. D-Glyceraldehyde 3-phosphate <=> 3-Phospho-D-glyceroyl phosphate. D-Glyceraldehyde 3-phosphate + Orthophosphate + NAD+ <=> 3-Phospho-D-glyceroyl phosphate + NADH + H+ (R01061, EC 1.2.1.12). Catalysed by glyceraldehyde 3-phosphate dehydrogenase (phosphorylating): 102480827, GAPDH (102492039), 102498628.
3. 3-Phospho-D-glyceroyl phosphate <=> 3-Phospho-D-glycerate. ATP + 3-Phospho-D-glycerate <=> ADP + 3-Phospho-D-glyceroyl phosphate (R01512, EC 2.7.2.3). Catalysed by phosphoglycerate kinase: PGK1 (102468435), 102488233, 102501804.
4. 3-Phospho-D-glycerate <=> 2-Phospho-D-glycerate. 2-Phospho-D-glycerate <=> 3-Phospho-D-glycerate (R01518, EC 5.4.2.11). Catalysed by 2,3-bisphosphoglycerate-dependent phosphoglycerate mutase: 102481127, PGAM1 (102483707), PGAM2 (102487406).
5. 2-Phospho-D-glycerate <=> Phosphoenolpyruvate. 2-Phospho-D-glycerate <=> Phosphoenolpyruvate + H2O (R00658, EC 4.2.1.11). Catalysed by enolase 1/2/3: ENO3 (102467893), ENO1 (102469247), 102477394, 102489450, ENO2 (102498521); enolase 4: ENO4 (102488736).
6. Phosphoenolpyruvate => Pyruvate. ATP + Pyruvate <=> ADP + Phosphoenolpyruvate (R00200, EC 2.7.1.40). Catalysed by pyruvate kinase: PKM (102484611); pyruvate kinase isozymes R/L: PKLR (102488414).

## Reaction sequence 2
1. Ammonia => Carbamoyl phosphate. 2 ATP + Ammonia + CO2 + H2O <=> 2 ADP + Orthophosphate + Carbamoyl phosphate (R00149, EC 6.3.4.16). Catalysed by carbamoyl-phosphate synthase (ammonia): CPS1 (102491899).
2. Carbamoyl phosphate + L-Ornithine => L-Citrulline. Carbamoyl phosphate + L-Ornithine <=> Orthophosphate + L-Citrulline (R01398, EC 2.1.3.3). Catalysed by ornithine carbamoyltransferase: OTC (102501233).
3. L-Citrulline + L-Aspartate => N-(L-Arginino)succinate. ATP + L-Citrulline + L-Aspartate <=> AMP + Diphosphate + N-(L-Arginino)succinate (R01954, EC 6.3.4.5). Catalysed by argininosuccinate synthase: ASS1 (102491717).
4. N-(L-Arginino)succinate => L-Arginine + Fumarate. N-(L-Arginino)succinate <=> Fumarate + L-Arginine (R01086, EC 4.3.2.1). Catalysed by argininosuccinate lyase: ASL (102473373).
5. L-Arginine => L-Ornithine + Urea. L-Arginine + H2O <=> L-Ornithine + Urea (R00551, EC 3.5.3.1). Catalysed by arginase: ARG1 (102479659), ARG2 (102502017).

## Reaction sequence 3
1. D-Fructose 6-phosphate + D-Glyceraldehyde 3-phosphate <=> D-Erythrose 4-phosphate + D-Xylulose 5-phosphate (R01067, EC 2.2.1.1). Catalysed by transketolase: TKTL2 (102474997), TKT (102486476), TKTL1 (102492830).
2. D-Erythrose 4-phosphate + D-Fructose 6-phosphate <=> Sedoheptulose 7-phosphate + D-Glyceraldehyde 3-phosphate. Sedoheptulose 7-phosphate + D-Glyceraldehyde 3-phosphate <=> D-Erythrose 4-phosphate + D-Fructose 6-phosphate (R08575, EC 2.2.1.2). Catalysed by transaldolase: TALDO1 (102484876).
3. Sedoheptulose 7-phosphate + D-Glyceraldehyde 3-phosphate <=> D-Ribose 5-phosphate + D-Xylulose 5-phosphate (R01641, EC 2.2.1.1). Catalysed by transketolase: TKTL2, TKT, TKTL1.
4. D-Xylulose 5-phosphate <=> D-Ribulose 5-phosphate. D-Ribulose 5-phosphate <=> D-Xylulose 5-phosphate (R01529, EC 5.1.3.1). Catalysed by ribulose-phosphate 3-epimerase: RPE (102475957).
5. D-Ribulose 5-phosphate <=> D-Ribose 5-phosphate. D-Ribose 5-phosphate <=> D-Ribulose 5-phosphate (R01056, EC 5.3.1.6). Catalysed by ribose 5-phosphate isomerase A: RPIA (102467901).

## Reaction sequence 4
1. Oxaloacetate + Acetyl-CoA => Citrate. Citrate + CoA <=> Acetyl-CoA + H2O + Oxaloacetate (R00351, EC 2.3.3.1). Catalysed by citrate synthase: CS (102475373).
2. Citrate => Isocitrate. Citrate <=> cis-Aconitate + H2O (R01325, EC 4.2.1.3). Catalysed by aconitate hydratase: ACO1 (102471910), ACO2 (102501113). Then: Isocitrate <=> cis-Aconitate + H2O (R01900, EC 4.2.1.3). Catalysed by aconitate hydratase: ACO1, ACO2. Alternatively: Citrate <=> Isocitrate (R01324, EC 4.2.1.3). Catalysed by aconitate hydratase: ACO1, ACO2.
3. Isocitrate => 2-Oxoglutarate. Isocitrate + NADP+ <=> Oxalosuccinate + NADPH + H+ (R01899, EC 1.1.1.42). Catalysed by isocitrate dehydrogenase: IDH1 (102469344), IDH2 (102485330). Then: Oxalosuccinate <=> 2-Oxoglutarate + CO2 (R00268, EC 1.1.1.42). Catalysed by isocitrate dehydrogenase: IDH1, IDH2. Alternatively: Isocitrate + NADP+ <=> 2-Oxoglutarate + CO2 + NADPH + H+ (R00267, EC 1.1.1.42). Catalysed by isocitrate dehydrogenase: IDH1, IDH2. Alternatively: Isocitrate + NAD+ <=> 2-Oxoglutarate + CO2 + NADH + H+ (R00709, EC 1.1.1.41). Catalysed by isocitrate dehydrogenase (NAD+): IDH3G (102475641), IDH3A (102479509), IDH3B (102493633), 102494733.

## Reaction sequence 5
1. 3-Phospho-D-glycerate <=> 3-Phosphonooxypyruvate. 3-Phospho-D-glycerate + NAD+ <=> 3-Phosphonooxypyruvate + NADH + H+ (R01513, EC 1.1.1.95). Catalysed by D-3-phosphoglycerate dehydrogenase / 2-oxoglutarate reductase: PHGDH (102470145).
2. 3-Phosphonooxypyruvate <=> O-Phospho-L-serine. O-Phospho-L-serine + 2-Oxoglutarate <=> 3-Phosphonooxypyruvate + L-Glutamate (R04173, EC 2.6.1.52). Catalysed by phosphoserine aminotransferase: PSAT1 (102501617).
3. O-Phospho-L-serine => L-Serine. O-Phospho-L-serine + H2O <=> L-Serine + Orthophosphate (R00582, EC 3.1.3.3). Catalysed by phosphoserine phosphatase: PSPH (102477687).

## Reaction sequence 6
1. L-Glutamate => L-Glutamyl 5-phosphate. ATP + L-Glutamate <=> ADP + L-Glutamyl 5-phosphate (R00239, EC 2.7.2.11). Catalysed by delta-1-pyrroline-5-carboxylate synthetase: ALDH18A1 (102470903).
2. L-Glutamyl 5-phosphate => L-Glutamate 5-semialdehyde. L-Glutamate 5-semialdehyde + Orthophosphate + NADP+ <=> L-Glutamyl 5-phosphate + NADPH + H+ (R03313, EC 1.2.1.41). Catalysed by delta-1-pyrroline-5-carboxylate synthetase: ALDH18A1.
3. L-Glutamate 5-semialdehyde => (S)-1-Pyrroline-5-carboxylate. L-Glutamate 5-semialdehyde <=> (S)-1-Pyrroline-5-carboxylate + H2O (R03314). Non-enzymatic.
4. (S)-1-Pyrroline-5-carboxylate => L-Proline. L-Proline + NADP+ <=> (S)-1-Pyrroline-5-carboxylate + NADPH + H+ (R01251, EC 1.5.1.2). Catalysed by pyrroline-5-carboxylate reductase: PYCR1 (102486816), PYCR2 (102494540), PYCR3 (102497552).

## Reaction sequence 7
1. L-Serine + L-Homocysteine => L-Cystathionine. L-Serine + L-Homocysteine <=> L-Cystathionine + H2O (R01290, EC 4.2.1.22). Catalysed by cystathionine beta-synthase: CBS (102470867).
2. L-Cystathionine => L-Cysteine. L-Cystathionine + H2O <=> L-Cysteine + Ammonia + 2-Oxobutanoate (R01001, EC 4.4.1.1). Catalysed by cystathionine gamma-lyase: CTH (102493127).

## Further reactions
* 3-Methyl-2-oxobutanoic acid <=> L-Valine. L-Valine + 2-Oxoglutarate <=> 3-Methyl-2-oxobutanoic acid + L-Glutamate (R01214, EC 2.6.1.42). Catalysed by branched-chain amino acid aminotransferase: BCAT1 (102467805), BCAT2 (102473759).
* (S)-3-Methyl-2-oxopentanoic acid <=> L-Isoleucine. L-Isoleucine + 2-Oxoglutarate <=> (S)-3-Methyl-2-oxopentanoic acid + L-Glutamate (R02199, EC 2.6.1.42). Catalysed by branched-chain amino acid aminotransferase: BCAT1, BCAT2.
* L-Homocysteine => L-Methionine. 5-Methyltetrahydrofolate + L-Homocysteine <=> Tetrahydrofolate + L-Methionine (R00946, EC 2.1.1.13). Catalysed by 5-methyltetrahydrofolate--homocysteine methyltransferase: MTR (102489851).
* L-Glutamate => N-Acetyl-L-glutamate. Acetyl-CoA + L-Glutamate <=> CoA + N-Acetyl-L-glutamate (R00259, EC 2.3.1.1). Catalysed by N-acetylglutamate synthase: NAGS (102482669).
* L-Threonine => 2-Oxobutanoate. L-Threonine <=> 2-Oxobutanoate + Ammonia (R00996, EC 4.3.1.19). Catalysed by L-serine/L-threonine ammonia-lyase: SDSL (102488112), SDS (102488817).
* L-Methionine => S-Adenosyl-L-methionine. Orthophosphate + Diphosphate + S-Adenosyl-L-methionine <=> ATP + L-Methionine + H2O (R00177, EC 2.5.1.6). Catalysed by S-adenosylmethionine synthetase: MAT2A (102482225), MAT2B (102483826), MAT1A (102499147).
* N-Acetylornithine => L-Ornithine. N-Acetylornithine + H2O <=> Acetate + L-Ornithine (R00669, EC 3.5.1.14). Catalysed by aminoacylase: ACY1 (102503256).
* D-Fructose 6-phosphate <=> D-Fructose 1,6-bisphosphate. ATP + D-Fructose 6-phosphate <=> ADP + D-Fructose 1,6-bisphosphate (R00756, EC 2.7.1.11). Catalysed by 6-phosphofructokinase 1: PFKM (102482628), PFKL (102484772), PFKP (102486785).
* D-Fructose 1,6-bisphosphate <=> D-Glyceraldehyde 3-phosphate. D-Fructose 1,6-bisphosphate <=> Glycerone phosphate + D-Glyceraldehyde 3-phosphate (R01068, EC 4.1.2.13). Catalysed by fructose-bisphosphate aldolase, class I: ALDOB (102476155), ALDOA (102486706), ALDOC (102490450).
* Phenylpyruvate => L-Phenylalanine. L-Phenylalanine + 2-Oxoglutarate <=> Phenylpyruvate + L-Glutamate (R00694, EC 2.6.1.1). Catalysed by aspartate aminotransferase, cytoplasmic: GOT1L1 (102489665), GOT1 (102497034); aspartate aminotransferase, mitochondrial: GOT2 (102474780).
* 3-(4-Hydroxyphenyl)pyruvate => L-Tyrosine. L-Tyrosine + 2-Oxoglutarate <=> 3-(4-Hydroxyphenyl)pyruvate + L-Glutamate (R00734, EC 2.6.1.1). Catalysed by aspartate aminotransferase, cytoplasmic: GOT1L1, GOT1; aspartate aminotransferase, mitochondrial: GOT2.
* D-Ribose 5-phosphate => 5-Phospho-alpha-D-ribose 1-diphosphate. ATP + D-Ribose 5-phosphate <=> AMP + 5-Phospho-alpha-D-ribose 1-diphosphate (R01049, EC 2.7.6.1). Catalysed by ribose-phosphate pyrophosphokinase: PRPS2 (102468087), PRPS1 (102488175), PRPS1L1 (102495968).
* Pyruvate => Oxaloacetate. ATP + Pyruvate + HCO3- <=> ADP + Orthophosphate + Oxaloacetate (R00344, EC 6.4.1.1). Catalysed by pyruvate carboxylase: PC (102478911).
* L-Aspartate <=> Oxaloacetate. L-Aspartate + 2-Oxoglutarate <=> Oxaloacetate + L-Glutamate (R00355, EC 2.6.1.1). Catalysed by aspartate aminotransferase, cytoplasmic: GOT1L1, GOT1; aspartate aminotransferase, mitochondrial: GOT2.
* L-Aspartate => L-Asparagine. ATP + L-Aspartate + L-Glutamine + H2O <=> AMP + Diphosphate + L-Asparagine + L-Glutamate (R00578, EC 6.3.5.4). Catalysed by asparagine synthase (glutamine-hydrolysing): ASNS (102479763).
* L-Glutamate => L-Glutamine. ATP + L-Glutamate + Ammonia <=> ADP + Orthophosphate + L-Glutamine (R00253, EC 6.3.1.2). Catalysed by glutamine synthetase: GLUL (102491090).
* Glycine <=> L-Serine. 5,10-Methylenetetrahydrofolate + Glycine + H2O <=> Tetrahydrofolate + L-Serine (R00945, EC 2.1.2.1). Catalysed by glycine hydroxymethyltransferase: SHMT2 (102469908), SHMT1 (102473644).
* L-Serine => Pyruvate. L-Serine <=> Pyruvate + Ammonia (R00220, EC 4.3.1.17, 4.3.1.19). Catalysed by L-serine/L-threonine ammonia-lyase: SDSL, SDS.
* 2-Oxoglutarate <=> L-Glutamate. L-Alanine + 2-Oxoglutarate <=> Pyruvate + L-Glutamate (R00258, EC 2.6.1.2). Catalysed by alanine transaminase: GPT2 (102470738), GPT (102498588).
* (S)-1-Pyrroline-5-carboxylate => L-Proline. L-Proline + NAD+ <=> (S)-1-Pyrroline-5-carboxylate + NADH + H+ (R01248, EC 1.5.1.2). Catalysed by pyrroline-5-carboxylate reductase: PYCR1, PYCR2, PYCR3.
* L-Phenylalanine => L-Tyrosine. Tetrahydrobiopterin + L-Phenylalanine + Oxygen <=> Dihydrobiopterin + L-Tyrosine + H2O (R01795, EC 1.14.16.1). Catalysed by phenylalanine-4-hydroxylase: PAH (102491503).
* L-Leucine <=> 4-Methyl-2-oxopentanoate. L-Leucine + 2-Oxoglutarate <=> 4-Methyl-2-oxopentanoate + L-Glutamate (R01090, EC 2.6.1.42). Catalysed by branched-chain amino acid aminotransferase: BCAT1, BCAT2.

This pathway is Biosynthesis of amino acids - Tupaia chinensis (Chinese tree shrew).
KEGG pathway tup01230
Class: Pathway map

This map presents a modular architecture of the biosynthesis pathways of twenty amino acids, which may be viewed as consisting of the core part and its extensions. The core part is the KEGG module for conversion of three-carbon compounds from glyceraldehyde-3P to pyruvate, together with the pathways around serine and glycine. This KEGG module is the most conserved one in the KEGG MODULE database and is found in almost all the completely sequenced genomes. The extensions are the pathways containing the reaction modules RM001, RM033, RM032, and RM002 for biosynthesis of branched-chain amino acids (left) and basic amino acids (bottom), and the pathways for biosynthesis of histidine and aromatic amino acids (top right). It is interesting to note that the so-called essential amino acids that cannot be synthesized in human and other organisms generally appear in these extensions. Furthermore, the bottom extension of basic amino acids appears to be most divergent containing multiple pathways for lysine biosynthesis and multiple gene sets for arginine biosynthesis.

## Modules complete in this genome
* Serine biosynthesis, glycerate-3P => serine (M00020)
* Urea cycle (M00029)
* Cysteine biosynthesis, homocysteine + serine => cysteine (M00338)
* Citrate cycle, first carbon oxidation, oxaloacetate => 2-oxoglutarate (M00010)
* Glycolysis, core module involving three-carbon compounds (M00002)
* PRPP biosynthesis, ribose-5P => PRPP (M00005)
* Pentose phosphate pathway, non-oxidative phase, fructose-6P => ribose-5P (M00007)
* Proline biosynthesis, glutamate => proline (M00015)
* Arginine biosynthesis, ornithine => arginine (M00844)
